De Novo Triacylglycerol Biosynthesis TG(20:1(11Z)/22:6(4Z,7Z,10Z,13Z,16Z,19Z)/24:1(15Z)) (SMP0022981, PW023856)

Organism: Homo sapiens
Category: Metabolic

Description:
A triglyceride (TG, triacylglycerol, TAG, or triacylglyceride) is an ester derived from glycerol and three fatty acids. Triglycerides are the main constituents of body fat in humans and other animals, as well as vegetable fat. They are also present in the blood to enable the bidirectional transference of adipose fat and blood glucose from the liver, and are a major component of human skin oils. (Wikipedia) De novo biosynthesis of triglycerides is also known as the phosphatidic acid pathway, and it is mainly associated with the liver and adipose tissue. All membrane-localized enzymes are coloured dark green in the image. First, dihydroxyacetone phosphate (or glycerone phosphate) from glycolysis is used by the cytosolic enzyme glycerol-3-phosphate dehydrogenase [NAD(+)] to synthesize sn-glycerol 3-phosphate. Second, the mitochondrial outer membrane enzyme glycerol-3-phosphate acyltransferase esterifies an acyl-group to the sn-1 position of sn-glycerol 3-phosphate to form 1-acyl-sn-glycerol 3-phosphate (lysophosphatidic acid or LPA). The next three steps are localized to the endoplasmic reticulum membrane. The enzyme 1-acyl-sn-glycerol-3-phosphate acyltransferase converts LPA into phosphatidic acid (1,2-diacyl-sn-glycerol 3-phosphate) by esterifying an acyl-group to the sn-2 position of the glycerol backbone. Next, magnesium-dependent phosphatidate phosphatase catalyzes the conversion of phosphatidic acid into diacylglycerol. Last, the enzyme diacylglycerol O-acyltransferase synthesizes triacylglycerol from diacylglycerol and a fatty acyl-CoA.

Reactions:
1. NADH + Dihydroxyacetone phosphate + Hydrogen Ion => NAD + Glycerol 3-phosphate; catalysed by Glycerol-3-phosphate dehydrogenase [NAD(+)], cytoplasmic (GPD1)
2. Gondoyl-CoA + Glycerol 3-phosphate => Coenzyme A + LPA(20:1(11Z)/0:0); catalysed by Glycerol-3-phosphate acyltransferase 1, mitochondrial (GPAM)
3. Docosahexaenoyl-CoA + LPA(20:1(11Z)/0:0) => Coenzyme A + PA(20:1(11Z)/22:6(4Z,7Z,10Z,13Z,16Z,19Z)); catalysed by 1-acyl-sn-glycerol-3-phosphate acyltransferase alpha (AGPAT1)
4. Water + PA(20:1(11Z)/22:6(4Z,7Z,10Z,13Z,16Z,19Z)) => DG(20:1(11Z)/22:6(4Z,7Z,10Z,13Z,16Z,19Z)/0:0) + Phosphate; catalysed by Phosphatidate phosphatase LPIN1 (LPIN1)
5. Nervonoyl-CoA + DG(20:1(11Z)/22:6(4Z,7Z,10Z,13Z,16Z,19Z)/0:0) => Coenzyme A + TG(20:1(11Z)/22:6(4Z,7Z,10Z,13Z,16Z,19Z)/24:1(15Z)); catalysed by Diacylglycerol O-acyltransferase 1 (DGAT1)

Linked pathways:
Glycolysis via Dihydroxyacetone phosphate

Proteins:
Glycerol-3-phosphate acyltransferase 1, mitochondrial (GPAM, Q9HCL2); Glycerol-3-phosphate dehydrogenase [NAD(+)], cytoplasmic (GPD1, P21695); 1-acyl-sn-glycerol-3-phosphate acyltransferase alpha (AGPAT1, Q99943); Diacylglycerol O-acyltransferase 1 (DGAT1, O75907); Phosphatidate phosphatase LPIN1 (LPIN1, Q14693)

Metabolites:
Coenzyme A; DG(20:1(11Z)/22:6(4Z,7Z,10Z,13Z,16Z,19Z)/0:0); Dihydroxyacetone phosphate; Docosahexaenoyl-CoA; Glycerol 3-phosphate; Gondoyl-CoA; Hydrogen Ion; LPA(20:1(11Z)/0:0); NAD; NADH; Nervonoyl-CoA; PA(20:1(11Z)/22:6(4Z,7Z,10Z,13Z,16Z,19Z)); Phosphate; TG(20:1(11Z)/22:6(4Z,7Z,10Z,13Z,16Z,19Z)/24:1(15Z)); Water

References:
PMID 18238778, PMID 21873652, PMID 16214399, PMID 8944226, PMID 24549054, PMID 7772607, PMID 14702039, PMID 17974005